One subsystem of LF_bin_27_pep (JianfengLiu1/Biohydrogen_GEMs_iMeta), a genome-scale metabolic model of an organism or community that the file does not name: 7 reactions and 5 genes.
The model file names no subsystems; reactions are grouped by the subsystem or pathway that their identifiers have in BiGG, VMH, KEGG or MetaCyc, so a group may be only a fragment of its pathway.

1. Tetrapeptide (LalaDgluMdapDala) transport via ABC system (periplasm)
   L-alanine-D-glutamate-meso-2,6-diaminoheptanedioate-D-alanine [periplasm] + ATP [cytosol] + H2O [cytosol] => L-alanine-D-glutamate-meso-2,6-diaminoheptanedioate-D-alanine [cytosol] + ADP [cytosol] + H+ [cytosol] + Phosphate [cytosol]
   Genes: LF_bin_27_GM000287 or (LF_bin_27_GM000690 and LF_bin_27_GM001805)

2. Tetrapeptide L,D-carboxypeptidase
   L-alanine-D-glutamate-meso-2,6-diaminoheptanedioate-D-alanine + H2O => L-alanine-D-glutamate-meso-2,6-diaminoheptanedioate + D-Alanine  (cytosol)
   Genes: LF_bin_27_GM000742

3. UDP-N-acetylmuramate:L-alanyl-gamma-D-glutamyl-meso-diaminopimelate ligase
   L-alanine-D-glutamate-meso-2,6-diaminoheptanedioate + ATP + UDP-N-acetylmuramate => ADP + H+ + Phosphate + UDP-N-acetylmuramoyl-L-alanyl-D-gamma-glutamyl-meso-2,6-diaminopimelate  (cytosol)

4. Murein L,D-endopeptidase (murein5px3p) (periplasm)
   H2O + Two disacharide linked murein units, pentapeptide corsslinked tripeptide (A2pm->A2pm) (middle of chain) => Two linked disacharide pentapeptide and tripeptide murein units (uncrosslinked, middle of chain)  (periplasm)
   Genes: LF_bin_27_GM002015

5. Murein lytic transglycosylase (murein3p3p) (periplasm)
   Two linked disacharide tripeptide murein units (uncrosslinked, middle of chain) => 2 N-Acetyl-D-glucosamine(anhydrous)N-Acetylmuramyl-tripeptide  (periplasm)

6. N-Acetyl-D-glucosamine(anhydrous)N-Acetylmuramyl-tripeptide amidase (periplasm)
   N-Acetyl-D-glucosamine(anhydrous)N-Acetylmuramyl-tripeptide + H2O => L-alanine-D-glutamate-meso-2,6-diaminoheptanedioate + N-Acetyl-D-glucosamine(anhydrous)N-Acetylmuramic acid  (periplasm)

7. Tripeptide (LalaDgluMdap) transport via ABC system (periplasm)
   L-alanine-D-glutamate-meso-2,6-diaminoheptanedioate [periplasm] + ATP [cytosol] + H2O [cytosol] => L-alanine-D-glutamate-meso-2,6-diaminoheptanedioate [cytosol] + ADP [cytosol] + H+ [cytosol] + Phosphate [cytosol]
   Genes: LF_bin_27_GM000287 or (LF_bin_27_GM000690 and LF_bin_27_GM001805)

Subsystem: Murein Recycling